# Streptomycin biosynthesis - Vreelandella aquamarina SCSIO 43005
KEGG pathway hmd00521
Organism: Vreelandella aquamarina SCSIO 43005 (Prokaryotes > Bacteria > other Gammaproteobacteria > Vreelandella)
Derived from the reference map by orthology, which does not show that the pathway is active here.
Class: Metabolism > Biosynthesis of other secondary metabolites

Streptomycin is an aminocyclitol-aminoglycoside antibiotic produced by Streptomyces griseus. Streptomycin consists of aminocyclitol (streptidine), 6-deoxyhexose (streptose), and N-methyl-L-glucosamine moieties, which are formed by independent biosynthetic pathways. All of the moieties are derived from D-glucose. The streptidine moiety is synthesized via myo-inositol, which is then oxidized at C-1 and transaminated to give scyllo-inosamine. After phosphorylation, the compound is transamidinated by arginine. The same procedure is repeated at the C-3 position. The streptose moiety is made from D-glucose via a dTDP-glucose pathway. The exact biosynthetic route for the N-methyl-L-glucosamine moiety is unknown, though the biosynthetic gene cluster have been proposed.

dTDP-L-Rha biosynthesis, Glc-1P => dTDP-L-Rha (module M00793, complete in this genome)
Step 1: D-Glucose 1-phosphate => dTDP-glucose. dTTP + D-Glucose 1-phosphate <=> Diphosphate + dTDP-glucose (R02328, EC 2.7.7.24). Catalysed by glucose-1-phosphate thymidylyltransferase: rfbA (CTT34_12185).
Step 2: dTDP-glucose => dTDP-4-oxo-6-deoxy-D-glucose. dTDP-glucose <=> dTDP-4-oxo-6-deoxy-D-glucose + H2O (R06513, EC 4.2.1.46). Catalysed by dTDP-glucose 4,6-dehydratase: rfbB (CTT34_12195).
Step 3: dTDP-4-oxo-6-deoxy-D-glucose <=> dTDP-4-dehydro-beta-L-rhamnose (R06514, EC 5.1.3.13). Catalysed by dTDP-4-dehydrorhamnose 3,5-epimerase: rfbC (CTT34_12180).
Step 4: dTDP-4-dehydro-beta-L-rhamnose => dTDP-L-rhamnose. dTDP-L-rhamnose + NADP+ <=> dTDP-4-dehydro-beta-L-rhamnose + NADPH + H+ (R02777, EC 1.1.1.133). Catalysed by dTDP-4-dehydrorhamnose reductase: CTT34_00680, rfbD (CTT34_12190).

Further reactions
* D-Glucose 1-phosphate <=> D-Glucose 6-phosphate (R08639, EC 5.4.2.2). Catalysed by phosphoglucomutase: CTT34_12140; phosphomannomutase / phosphoglucomutase: CTT34_02700.
* 1D-myo-Inositol 3-phosphate => myo-Inositol. 1D-myo-Inositol 3-phosphate + H2O <=> myo-Inositol + Orthophosphate (R01187, EC 3.1.3.25). Catalysed by myo-inositol-1(or 4)-monophosphatase: CTT34_03465, CTT34_09740.
* D-Glucose => D-Glucose 6-phosphate. ATP + D-Glucose <=> ADP + D-Glucose 6-phosphate (R00299, EC 2.7.1.2). Catalysed by glucokinase: glk (CTT34_07290).

Modules complete in this genome
* dTDP-L-Rha biosynthesis, Glc-1P => dTDP-L-Rha (M00793)
